One subsystem of SRR9206171.asm1 (Gibbons-Lab/2021_microbiome_course_data), a genome-scale metabolic model of an organism or community that the file does not name: 6 reactions and 4 genes.
The model file names no subsystems; reactions are grouped by the subsystem or pathway that their identifiers have in BiGG, VMH, KEGG or MetaCyc, so a group may be only a fragment of its pathway.

1. A6PAG
   ATP + D-Galactose -> ADP + D-Galactose 6-phosphate + H+  (cytosol)

2. CD6P
   CTP + D-Fructose 6-phosphate -> CDP + D-Fructose 1,6-bisphosphate + H+  (cytosol)
   Genes: k141_0_105

3. D Fructose 1 phosphate D glyceraldehyde 3 phosphate lyase, EC 4.1.2.13
   D-Fructose 1-phosphate <-> Dihydroxyacetone phosphate + D-Glyceraldehyde  (cytosol)
   Genes: k141_30_214

4. ID6P
   D-Fructose 6-phosphate + ITP -> D-Fructose 1,6-bisphosphate + H+ + IDP  (cytosol)
   Genes: k141_0_105

5. Mannose 1 phosphate guanylyltransferase, EC 2.7.7.13
   GTP + H+ + D-Mannose 1-phosphate -> GDP-D-mannose + Diphosphate  (cytosol)
   Genes: k141_38_12 or k141_53_1

6. UTP:D-fructose-6-phosphate 1-phosphotransferase EC:2.7.1.11
   D-Fructose 6-phosphate + UTP -> D-Fructose 1,6-bisphosphate + H+ + UDP  (cytosol)
   Genes: k141_0_105

Genes: k141_0_105, k141_30_214, k141_38_12, k141_53_1

Subsystem: Fructose and mannose metabolism